Glycine, serine and threonine metabolism in Lactobacillus pasteurii DSM 23907 = CRBIP 24.76
Subsystem of Lactobacillus pasteurii DSM 23907 = CRBIP 24.76 (Tjmoutinho/Lactobacillus), a genome-scale metabolic model of Lactobacillus pasteurii DSM 23907 = CRBIP 24.76. It holds 4 reactions and 4 genes.
The model file names no subsystems; reactions are grouped by the subsystem or pathway that their identifiers have in BiGG, VMH, KEGG or MetaCyc, so a group may be only a fragment of its pathway.

1. 5,10-Methylenetetrahydrofolate:glycine hydroxymethyltransferase (rxn00692_c), EC 2.1.2.1
   H2O + Glycine + 5-10-Methylenetetrahydrofolate ⇌ L-Serine + Tetrahydrofolate  (cytosol)
   Genes: 1423790_._3_._peg_._1424

2. rxn12191 (rxn12191_c), EC 1.1.1.-, 1.1.1.1
   NADP + Choline ⇌ NADPH + H+ + Betaine aldehyde  (cytosol)
   Genes: 1423790_._3_._peg_._1822 or 1423790_._3_._peg_._792

3. choline dehydrogenase (rxn10770_c), EC 1.1.1.1
   NAD + Choline ⇌ NADH + H+ + Betaine aldehyde  (cytosol)
   Genes: 1423790_._3_._peg_._1822 or 1423790_._3_._peg_._792

4. 3-Phospho-D-glycerate:NAD+ 2-oxidoreductase (rxn01101_c), EC 1.1.1.95
   NAD + 3-Phosphoglycerate ⇌ NADH + H+ + 3-Phosphonooxypyruvate  (cytosol)
   Genes: 1423790_._3_._peg_._993

Genes: 1423790_._3_._peg_._1424, 1423790_._3_._peg_._1822, 1423790_._3_._peg_._792, 1423790_._3_._peg_._993